# Cardiolipin Biosynthesis CL(18:2(9Z,12Z)/20:3(11Z,14Z,17Z)/16:0/20:4(5Z,8Z,11Z,14Z)) (SMP0218138)

Organism: Homo sapiens
Category: Metabolite Pathway / Metabolic

## Description
Cardiolipin (CL) is an important component of the inner mitochondrial membrane where it constitutes about 20% of the total lipid composition. It is essential for the optimal function of numerous enzymes that are involved in mitochondrial energy metabolism (Wikipedia). Cardiolipin biosynthesis occurs mainly in the mitochondria, but there also exists an alternative synthesis route for CDP-diacylglycerol that takes place in the endoplasmic reticulum. This second route may supplement this pathway. All membrane-localized enzymes are coloured dark green in the image. First, dihydroxyacetone phosphate (or glycerone phosphate) from glycolysis is used by the cytosolic enzyme glycerol-3-phosphate dehydrogenase [NAD(+)] to synthesize sn-glycerol 3-phosphate. Second, the mitochondrial outer membrane enzyme glycerol-3-phosphate acyltransferase esterifies an acyl-group to the sn-1 position of sn-glycerol 3-phosphate to form 1-acyl-sn-glycerol 3-phosphate (lysophosphatidic acid or LPA). Third, the enzyme 1-acyl-sn-glycerol-3-phosphate acyltransferase converts LPA into phosphatidic acid (PA or 1,2-diacyl-sn-glycerol 3-phosphate) by esterifying an acyl-group to the sn-2 position of the glycerol backbone. PA is then transferred to the inner mitochondrial membrane to continue cardiolipin synthesis. Fourth, magnesium-dependent phosphatidate cytidylyltransferase catalyzes the conversion of PA into CDP-diacylglycerol. Fifth, CDP-diacylglycerol--glycerol-3-phosphate 3-phosphatidyltransferase synthesizes phosphatidylglycerophosphate (PGP). Sixth, phosphatidylglycerophosphatase and protein-tyrosine phosphatase dephosphorylates PGP to form phosphatidylglycerol (PG). Last, cardiolipin synthase catalyzes the synthesis of cardiolipin by transferring a phosphatidyl group from a second CDP-diacylglycerol to PG. It requires a divalent metal cation cofactor.

## References
PMID 16678169, PMID 21173190, PMID 22409430, PMID 18238778, PMID 24549054, PMID 7772607, PMID 14702039, PMID 17974005